Gut microbiome atlas model msp_1331: Pentose and glucuronate interconversions
Organism: Hafnia paralvei (metagenomic species pangenome msp_1331)
5 reactions.
The model file names no subsystems; reactions are grouped by the subsystem or pathway that their identifiers have in BiGG, VMH, KEGG or MetaCyc, so a group may be only a fragment of its pathway.

1. 2,5-dioxopentanoate:NADP+ 5-oxidoreductase (rxn00196), EC 1.2.1.26
   H2O + NADP + 2,5-Dioxopentanoate -> NADPH + 2-Oxoglutarate + 2 H+  (cytosol)

2. UTP:alpha-D-glucose-1-phosphate uridylyltransferase (rxn00213), EC 2.7.7.9
   UTP + Glucose-1-phosphate <-> PPi + UDP-glucose  (cytosol)

3. UDPglucose:NAD+ oxidoreductase (rxn00211), EC 1.1.1.22
   H2O + 2 NAD + UDP-glucose -> 2 NADH + 3 H+ + UDPglucuronate  (cytosol)

4. ATP:D-ribulose 5-phosphotransferase (rxn01114), EC 2.7.1.16, 2.7.1.47
   ATP + D-Ribulose -> ADP + D-Ribulose5-phosphate  (cytosol)

5. ATP:L-ribulose 5-phosphotransferase (rxn01763), EC 2.7.1.16
   ATP + L-Ribulose -> ADP + L-ribulose-5-phosphate  (cytosol)